Path2Models BMID000000140644: Cyanoamino acid metabolism
Organism: Alcanivorax borkumensis (strain SK2 / ATCC 700651 / DSM 11573)
4 reactions and 6 genes.
The model assigns no subsystems; reactions are grouped by the KEGG pathway of their KEGG reaction, so a group may be only a fragment of its pathway. Arrows are two-way because the pipeline did not curate directions.

reaction | equation | compartment | EC | gene rule | PMID
5,10-Methylenetetrahydrofolate:glycine hydroxymethyltransferase | (6R)-5,10-methylenetetrahydrofolate + H2O + glycine <=> L-serine + (6S)-5,6,7,8-tetrahydrofolate | intracellular | 2.1.2.1 | ABO_2176 or ABO_2594 or MetaCyc_GHRI_2224_MONOMER | -
(5-Glutamyl)-peptide:amino-acid 5-glutamyltransferase | H2O + gamma-Glutamyl-beta-cyanoalanine <=> H(+) + 3-cyano-L-alaninate + L-glutamate | intracellular | 2.3.2.2 | ABO_0080 | -
gamma-Glutamyl-beta-aminopropiononitrile amidohydrolase | H2O + gamma-glutamyl-beta-aminopropiononitrile <=> β-aminopropionitrile + L-glutamate | intracellular | 2.3.2.2 | ABO_0080 | -
Formamide amidohydrolase | formamide + H2O <=> NH4(+) + formate | intracellular | 3.5.1.49 | ABO_1978 or MetaCyc_GHRI_2022_MONOMER | -